De Novo Triacylglycerol Biosynthesis TG(8:0/18:0/i-19:0) (SMP0110180, PW111223)

Organism: Bos taurus
Category: Metabolite Pathway / Metabolic
Propagated by homology from SMP0037282

Summary:
A triglyceride (TG, triacylglycerol, TAG, or triacylglyceride) is an ester derived from glycerol and three fatty acids. Triglycerides are the main constituents of body fat in humans and other animals, as well as vegetable fat. They are also present in the blood to enable the bidirectional transference of adipose fat and blood glucose from the liver, and are a major component of human skin oils (Wikipedia). De novo biosynthesis of triglycerides is also known as the phosphatidic acid pathway, and it is mainly associated with the liver and adipose tissue. All membrane-localized enzymes are coloured dark green in the image. First, dihydroxyacetone phosphate (or glycerone phosphate) from glycolysis is used by the cytosolic enzyme glycerol-3-phosphate dehydrogenase [NAD(+)] to synthesize sn-glycerol 3-phosphate. Second, the mitochondrial outer membrane enzyme glycerol-3-phosphate acyltransferase esterifies an acyl-group to the sn-1 position of sn-glycerol 3-phosphate to form 1-acyl-sn-glycerol 3-phosphate (lysophosphatidic acid or LPA). The next three steps are localized to the endoplasmic reticulum membrane. The enzyme 1-acyl-sn-glycerol-3-phosphate acyltransferase converts LPA into phosphatidic acid (1,2-diacyl-sn-glycerol 3-phosphate) by esterifying an acyl-group to the sn-2 position of the glycerol backbone. Next, magnesium-dependent phosphatidate phosphatase catalyzes the conversion of phosphatidic acid into diacylglycerol. Last, the enzyme diacylglycerol O-acyltransferase synthesizes triacylglycerol from diacylglycerol and a fatty acyl-CoA.

Steps:
1. NADH + Dihydroxyacetone phosphate + Hydrogen Ion => NAD + Glycerol 3-phosphate; enzyme: Glycerol-3-phosphate dehydrogenase [NAD(+)], cytoplasmic (GPD1)
2. Octanoyl-CoA + Glycerol 3-phosphate => Coenzyme A + LPA(8:0/0:0); enzyme: Dihydroxyacetone phosphate acyltransferase (GNPAT)
3. Transport: LPA(8:0/0:0) [Mitochondrial Outer Membrane] => LPA(8:0/0:0) [Endoplasmic Reticulum Membrane]
4. LPA(8:0/0:0) + Stearoyl-CoA => Coenzyme A + PA(8:0/18:0); enzyme: 1-acyl-sn-glycerol-3-phosphate acyltransferase alpha (AGPAT1)
5. Water + PA(8:0/18:0) => DG(8:0/18:0/0:0) + Phosphate; enzyme: Lipin 1 (LPIN1)
6. DG(8:0/18:0/0:0) + Isononadecanoyl-CoA => Coenzyme A + TG(8:0/18:0/i-19:0); enzyme: Diacylglycerol O-acyltransferase 1 (DGAT1)

Linked pathways:
Glycolysis via Dihydroxyacetone phosphate

Proteins:
Glycerol-3-phosphate dehydrogenase [NAD(+)], cytoplasmic (GPD1, Q5EA88); Dihydroxyacetone phosphate acyltransferase (GNPAT, A4IF87); Lipin 1 (LPIN1, E1BPE8); Diacylglycerol O-acyltransferase 1 (DGAT1, Q8MK44); 1-acyl-sn-glycerol-3-phosphate acyltransferase alpha (AGPAT1, Q95JH2)

Metabolites:
Coenzyme A; DG(8:0/18:0/0:0); Dihydroxyacetone phosphate; Glycerol 3-phosphate; Hydrogen Ion; Isononadecanoyl-CoA; LPA(8:0/0:0); NAD; NADH; Octanoyl-CoA; PA(8:0/18:0); Phosphate; Stearoyl-CoA; TG(8:0/18:0/i-19:0); Water

References:
PMID 8944226, PMID 16305752, PMID 11860120, PMID 19393038, PMID 11827942, PMID 12077321